One subsystem of SRR9220790.asm1 (Gibbons-Lab/2021_microbiome_course_data), a genome-scale metabolic model of an organism or community that the file does not name: 3 reactions and 5 genes.
The model file names no subsystems; reactions are grouped by the subsystem or pathway that their identifiers have in BiGG, VMH, KEGG or MetaCyc, so a group may be only a fragment of its pathway.

reaction | equation | compartment | EC | gene rule | PMID
Dihydrofolate reductase (NAD+) | 7,8-Dihydrofolate + H+ + NADH -> NAD+ + 5,6,7,8-Tetrahydrofolate | cytosol | 1.5.1.3 | k141_240_47 or k141_273_63 | -
Glycine cleavage complex | S Aminomethyldihydrolipoylprotein CH6NS2X + 5,6,7,8-Tetrahydrofolate -> Dihydrolipolprotein H2S2X + 5,10-Methylenetetrahydrofolate + Ammonium | cytosol | 2.1.2.10 | k141_116_21 or (k141_116_21 and k141_116_22) | -
FGFT_1 | N1-(5-Phospho-D-ribosyl)glycinamide + H2O + 5,10-Methenyltetrahydrofolate -> N2-Formyl-N1-(5-phospho-D-ribosyl)glycinamide + 2 H+ + 5,6,7,8-Tetrahydrofolate | cytosol | - | k141_136_43 | -

Subsystem: One carbon pool by folate